Fatty acid biosynthesis in Lactiplantibacillus plantarum
Subsystem of Lactobacillus plantarum strain LP3 (Tjmoutinho/Lactobacillus), a genome-scale metabolic model of Lactiplantibacillus plantarum. It holds 18 reactions and 5 genes.
The model file names no subsystems; reactions are grouped by the subsystem or pathway that their identifiers have in BiGG, VMH, KEGG or MetaCyc, so a group may be only a fragment of its pathway.

1. Dodecanoyl-[acyl-carrier protein]:malonyl-CoA C-acyltransferase(decarboxylating, oxoacyl- and enoyl-reducing), EC 1.3.1.9, 2.3.1.86
   NADH + 2 H+ + (2E)-Dodecenoyl-[acp] => NAD + Dodecanoyl-ACP  (cytosol)
   Genes: 1590_._548_._peg_._1449

2. dodecanoyl-[acyl-carrier-protein]:malonyl-[acyl-carrier-protein] C-acyltransferase (decarboxylating), EC 2.3.1.179, 2.3.1.180, 2.3.1.41
   Dodecanoyl-ACP + Malonyl-acyl-carrierprotein- => CO2 + 3-oxotetradecanoyl-acp + ACP  (cytosol)
   Genes: (1590_._548_._peg_._1439 or 1590_._548_._peg_._536) and 1590_._548_._peg_._1443

3. [Acyl-carrier-protein] acetyltransferase
   CoA + H+ + hexadecanoyl-acp <=> Palmitoyl-CoA + ACP  (cytosol)
   Genes: 1590_._548_._peg_._1441

4. Malonyl-CoA:[acyl-carrier-protein] S-malonyltransferase, EC 2.3.1.39, 2.3.1.85, 2.3.1.86
   H+ + Malonyl-CoA + ACP <=> CoA + Malonyl-acyl-carrierprotein-  (cytosol)
   Genes: 1590_._548_._peg_._1441

5. butyryl-[acyl-carrier protein]:malonyl-[acyl-carrier-protein] C-acyltransferase (decarboxylating), EC 2.3.1.179, 2.3.1.180, 2.3.1.41
   Butyryl-ACP + Malonyl-acyl-carrierprotein- => CO2 + 3-Oxohexanoyl-[acp] + ACP  (cytosol)
   Genes: (1590_._548_._peg_._1439 or 1590_._548_._peg_._536) and 1590_._548_._peg_._1443

6. acetyl-CoA:[acyl-carrier-protein] S-acetyltransferase, EC 2.3.1.179, 2.3.1.180, 2.3.1.38
   Acetyl-CoA + ACP <=> CoA + Acetyl-ACP  (cytosol)
   Genes: (1590_._548_._peg_._1439 or 1590_._548_._peg_._536) and 1590_._548_._peg_._1443

7. Acyl-[acyl-carrier-protein]:malonyl-[acyl-carrier-protein] C-acyltransferase (decarboxylating), EC 2.3.1.179, 2.3.1.180, 2.3.1.41
   Malonyl-acyl-carrierprotein- + Acetyl-ACP => CO2 + Acetoacetyl-ACP + ACP  (cytosol)
   Genes: (1590_._548_._peg_._1439 or 1590_._548_._peg_._536) and 1590_._548_._peg_._1443

8. hexanoyl-[acyl-carrier protein]:malonyl-[acyl-carrier-protein] C-acyltransferase (decarboxylating), EC 2.3.1.179, 2.3.1.180, 2.3.1.41
   H+ + Hexanoyl-ACP + Malonyl-acyl-carrierprotein- => CO2 + 3-oxooctanoyl-acp + ACP  (cytosol)
   Genes: (1590_._548_._peg_._1439 or 1590_._548_._peg_._536) and 1590_._548_._peg_._1443

9. Decanoyl-[acyl-carrier protein]:malonyl-[acyl-carrier-protein] C-acyltransferase (decarboxylating), EC 2.3.1.179, 2.3.1.180, 2.3.1.41
   Decanoyl-ACP + Malonyl-acyl-carrierprotein- => CO2 + 3-oxododecanoyl-acp + ACP  (cytosol)
   Genes: (1590_._548_._peg_._1439 or 1590_._548_._peg_._536) and 1590_._548_._peg_._1443

10. Tetradecanoyl-[acyl-carrier protein]:malonyl-[acyl-carrier-protein] C-acyltransferase (decarboxylating), EC 2.3.1.179, 2.3.1.180, 2.3.1.41
   Myristoyl-ACP + Malonyl-acyl-carrierprotein- => CO2 + 3-oxohexadecanoyl-acp + ACP  (cytosol)
   Genes: (1590_._548_._peg_._1439 or 1590_._548_._peg_._536) and 1590_._548_._peg_._1443

11. Octanoyl-[acyl-carrier protein]:malonyl-[acyl-carrier-protein] C-acyltransferase (decarboxylating), EC 2.3.1.179, 2.3.1.180, 2.3.1.41
   Octanoyl-ACP + Malonyl-acyl-carrierprotein- => CO2 + 3-oxodecanoyl-acp + ACP  (cytosol)
   Genes: (1590_._548_._peg_._1439 or 1590_._548_._peg_._536) and 1590_._548_._peg_._1443

12. Decanoyl-[acyl-carrier protein]:malonyl-CoA C-acyltransferase(decarboxylating, oxoacyl- and enoyl-reducing), EC 1.3.1.9, 2.3.1.86
   NADH + 2 H+ + (2E)-Decenoyl-[acp] => NAD + Decanoyl-ACP  (cytosol)
   Genes: 1590_._548_._peg_._1449

13. Butyryl-[acyl-carrier protein]:malonyl-CoA C-acyltransferase(decarboxylating, oxoacyl- and enoyl-reducing), EC 1.3.1.9, 2.3.1.86
   NADH + 2 H+ + But-2-enoyl-[acyl-carrier protein] => NAD + Butyryl-ACP  (cytosol)
   Genes: 1590_._548_._peg_._1449

14. rxn07579, EC 1.3.1.-, 1.3.1.9
   NADH + H+ + (2E)-Octadecenoyl-[acp] <=> NAD + Stearoyl-[acyl-carrier protein]  (cytosol)
   Genes: 1590_._548_._peg_._1449

15. Octanoyl-[acyl-carrier protein]:malonyl-CoA C-acyltransferase(decarboxylating, oxoacyl- and enoyl-reducing), EC 1.3.1.9, 2.3.1.86
   NADH + H+ + (2E)-Octenoyl-[acp] => NAD + Octanoyl-ACP  (cytosol)
   Genes: 1590_._548_._peg_._1449

16. Hexadecanoyl-[acyl-carrier protein]:malonyl-CoA C-acyltransferase(decarboxylating, oxoacyl- and enoyl-reducing), EC 1.3.1.9, 2.3.1.86
   NADH + H+ + (2E)-Hexadecenoyl-[acp] => NAD + hexadecanoyl-acp  (cytosol)
   Genes: 1590_._548_._peg_._1449

17. Tetradecanoyl-[acyl-carrier protein]:malonyl-CoA C-acyltransferase(decarboxylating, oxoacyl- and enoyl-reducing), EC 1.3.1.9, 2.3.1.86
   NADH + 2 H+ + (2E)-Tetradecenoyl-[acp] => NAD + Myristoyl-ACP  (cytosol)
   Genes: 1590_._548_._peg_._1449

18. Hexanoyl-[acyl-carrier protein]:malonyl-CoA C-acyltransferase(decarboxylating, oxoacyl- and enoyl-reducing), EC 1.3.1.9, 2.3.1.86
   NADH + H+ + (2E)-Hexenoyl-[acp] => NAD + Hexanoyl-ACP  (cytosol)
   Genes: 1590_._548_._peg_._1449